Pyrimidine synthesis in Streptococcus mutans 14D
Subsystem of AGORA2 Streptococcus mutans 14D, a genome-scale metabolic model of Streptococcus mutans 14D, version 2.01. It holds 22 reactions and 16 genes.

1. Carbamoyl-Phosphate Synthase (Glutamine-Hydrolysing), EC 6.3.5.5
   2 ATP + L-glutamine + H2O + Bicarbonate -> 2 ADP + Carbamoyl phosphate + L-glutamate + 2 H+ + phosphate  (cytosol)
   Genes: 857113.3.657_1.peg or 857113.3.658_4.peg

2. aspartate carbamoyltransferase, EC 2.1.3.2
   L-aspartate + Carbamoyl phosphate -> N-Carbamoyl-L-aspartate + H+ + phosphate  (cytosol)
   Genes: 857113.3.659_5.peg

3. Dihydroorotase, EC 3.5.2.3
   (S)-dihydroorotate + H2O <-> N-Carbamoyl-L-aspartate + H+  (cytosol)
   Genes: 857113.3.1594_6.peg

4. CTP Synthase (Glutamine), EC 6.3.4.2
   ATP + L-glutamine + H2O + UTP -> ADP + CTP + L-glutamate + 2 H+ + phosphate  (cytosol)
   Genes: 857113.3.417_19.peg

5. Fumarate dependent DHORD, EC 1.3.98.1
   (S)-dihydroorotate + Fumarate -> Orotate + Succinate  (cytosol)
   Genes: 857113.3.1522_9.peg

6. Orotidine-5-phosphate pyrophosphate phosphoribosyltransferase, EC 2.4.2.10
   Orotate + 5-Phospho-alpha-D-ribose 1-diphosphate -> Orotidine 5-phosphate + Diphosphate  (cytosol)
   Genes: 857113.3.1207_13.peg

7. Orotidine-5-Phosphate Decarboxylase, EC 4.1.1.23
   H+ + Orotidine 5-phosphate -> CO2 + UMP  (cytosol)
   Genes: 857113.3.1208_14.peg

8. Uridine Kinase (ATP:Uridine), EC 2.7.1.213, 2.7.1.48
   ATP + Uridine -> ADP + H+ + UMP  (cytosol)
   Genes: SMU92_RS01785 or WP_002262709.1

9. cytidine kinase (dCTP:Cytidine), EC 2.7.1.48
   Cytidine + dCTP -> CMP + dCDP + H+  (cytosol)
   Genes: SMU92_RS01785

10. cytidine kinase (dUTP:Cytidine), EC 2.7.1.48
   Cytidine + dUTP -> CMP + dUDP + H+  (cytosol)
   Genes: SMU92_RS01785

11. cytidine kinase (dATP:Cytidine), EC 2.7.1.48
   Cytidine + dATP -> CMP + dADP + H+  (cytosol)
   Genes: SMU92_RS01785

12. cytidine kinase (dGTP:Cytidine), EC 2.7.1.48
   Cytidine + dGTP -> CMP + dGDP + H+  (cytosol)
   Genes: SMU92_RS01785

13. cytidine kinase (dTTP:Cytidine), EC 2.7.1.48
   Cytidine + dTTP -> CMP + dTDP + H+  (cytosol)
   Genes: SMU92_RS01785

14. uridine kinase (GTP:Uridine), EC 2.7.1.48
   GTP + Uridine -> GDP + H+ + UMP  (cytosol)
   Genes: SMU92_RS01785 or WP_002262709.1

15. uridine kinase (ITP:Uridine), EC 2.7.1.48
   ITP(3-) + Uridine -> H+ + IDP(3-) + UMP  (cytosol)
   Genes: SMU92_RS01785 or WP_002262709.1

16. uridine kinase (UTP:Uridine), EC 2.7.1.48
   Uridine + UTP -> H+ + UDP + UMP  (cytosol)
   Genes: SMU92_RS01785

17. uridine kinase (dCTP:Uridine), EC 2.7.1.48
   dCTP + Uridine -> dCDP + H+ + UMP  (cytosol)
   Genes: SMU92_RS01785

18. uridine kinase (dUTP:Uridine), EC 2.7.1.48
   dUTP + Uridine -> dUDP + H+ + UMP  (cytosol)
   Genes: SMU92_RS01785

19. uridine kinase (dATP:Uridine), EC 2.7.1.48
   dATP + Uridine -> dADP + H+ + UMP  (cytosol)
   Genes: SMU92_RS01785

20. uridine kinase (dGTP:Uridine), EC 2.7.1.48
   dGTP + Uridine -> dGDP + H+ + UMP  (cytosol)
   Genes: SMU92_RS01785

21. uridine kinase (dTTP:Uridine), EC 2.7.1.48
   dTTP + Uridine -> dTDP + H+ + UMP  (cytosol)
   Genes: SMU92_RS01785

22. yUMP synthetase, EC 4.2.1.70
   alpha-D-Ribose 5-phosphate + uracil <-> H2O + Pseudouridine 5-phosphate  (cytosol)
   Genes: (SMU92_RS07355 and SMU92_RS09135) or (unknown gene and SMU92_RS06885 and (I6L88_RS01220 [WP_002265736.1] or SMU92_RS08580) and unknown gene and SMU92_RS06235 and unknown gene)

Genes: 857113.3.659_5.peg, 857113.3.657_1.peg, 857113.3.658_4.peg, 857113.3.417_19.peg, 857113.3.1522_9.peg, 857113.3.1594_6.peg, 857113.3.1208_14.peg, 857113.3.1207_13.peg, SMU92_RS01785, WP_002262709.1, SMU92_RS07355, SMU92_RS09135, SMU92_RS06885, I6L88_RS01220, SMU92_RS08580, SMU92_RS06235